AGORA2 Capnocytophaga sp oral taxon 332 str F0381: Glycerophospholipid metabolism (part 1 of 2)
Organism: Capnocytophaga sp oral taxon 332 str F0381
178 reactions and 12 genes.

- 14-methyl-hexa-decanoyl-ACP + CoA <-> acyl carrier protein + fa12coa,Anteiso-C17:0 CoA Anteisoheptadecanoyl-CoA in the cytosol. 14-methyl-hexa-decanoyl-ACP[acyl-carrier-protein] transferase (EC 2.3.1.180), encoded by HMPREF9075_RS06845.
- 2-methylbutanoyl-CoA(4-) + acyl carrier protein <-> 2-methylbutanoyl-ACP,2-methylbutyryl-ACP + CoA in the cytosol. 2-methylbutanoyl-CoA[acyl-carrier-protein] transferase (EC 2.3.1.180), encoded by HMPREF9075_RS06845.
- 12-methyl-tetra-decanoyl-ACP + CoA <-> acyl carrier protein + fa4coa,Anteiso-C15:0 CoA Anteisopentadecanoyl-CoA in the cytosol. 12-methyl-tetra-decanoyl-ACP[acyl-carrier-protein] transferase (EC 2.3.1.180), encoded by HMPREF9075_RS06845.
- acyl carrier protein + isobutyryl-CoA(4-) <-> 2-methylpropionyl-ACP,isobutyryl-ACP + CoA in the cytosol. 2-methylpropionyl-CoA[acyl-carrier-protein] transferase (EC 2.3.1.180), encoded by HMPREF9075_RS06845.
- 14-methyl-pentadecanoyl-ACP + CoA <-> acyl carrier protein + fa6coa,Iso-C16:0 CoA Isohexadecanoyl-CoA in the cytosol. 14-methyl-pentadecanoyl-ACP[acyl-carrier-protein] transferase (EC 2.3.1.180), encoded by HMPREF9075_RS06845.
- 15-methyl-hexa-decanoyl-ACP + CoA <-> acyl carrier protein + fa11coa, Iso-C17:0 CoA Isoheptadecanoyl-CoA in the cytosol. 15-methyl-hexa-decanoyl-ACP[acyl-carrier-protein] transferase (EC 2.3.1.180), encoded by HMPREF9075_RS06845.
- 13-methyl-tetra-decanoyl-ACP + CoA <-> acyl carrier protein + fa3coa,Iso-C15:0 CoA Isopentadecanoyl-CoA in the cytosol. 13-methyl-tetra-decanoyl-ACP[acyl-carrier-protein] transferase (EC 2.3.1.180), encoded by HMPREF9075_RS06845.
- 12-methyl-tridecanoyl-ACP + CoA <-> acyl carrier protein + fa1coa,Iso-C14:0 CoA Isotetradecanoyl-CoA in the cytosol. 12-methyl-tridecanoyl-ACP[acyl-carrier-protein] transferase (EC 2.3.1.180), encoded by HMPREF9075_RS06845.
- acyl carrier protein + Isovaleryl-CoA <-> 3-methylbutanoyl-ACP,isovaleryl-ACP + CoA in the cytosol. 3-methylbutanoyl-CoA[acyl-carrier-protein] transferase (EC 2.3.1.180), encoded by HMPREF9075_RS06845.
- CoA + Palmitoyl-ACP (n-C16:0ACP) <-> acyl carrier protein + Palmitoyl-CoA (n-C16:0CoA) in the cytosol. hexadecanoyl-ACP[acyl-carrier-protein] transferase (EC 2.3.1.180), encoded by HMPREF9075_RS06845.
- CoA + Octadecanoyl-ACP (n-C18:0ACP) <-> acyl carrier protein + Stearoyl-CoA (n-C18:0CoA) in the cytosol. stearyl-ACP[acyl-carrier-protein] transferase (EC 2.3.1.180), encoded by HMPREF9075_RS06845.
- CoA + Myristoyl-ACP (n-C14:0ACP) <-> acyl carrier protein + Tetradecanoyl-CoA (n-C14:0CoA) in the cytosol. tetradecanoyl-ACP[acyl-carrier-protein] transferase (EC 2.3.1.180), encoded by HMPREF9075_RS06845.
- 1-tetradecanoyl-sn-glycerol 3-phosphate + Tetradecanoyl-CoA (n-C14:0CoA) -> CoA + 1,2-ditetradecanoyl-sn-glycerol 3-phosphate in the cytosol. myristoyl-1-acylglycerol-3-phosphate O-acyltransferase (EC 2.3.1.51), encoded by HMPREF9075_RS01380 or HMPREF9075_RS10365.
- CTP + H+ + 1,2-ditetradecanoyl-sn-glycerol 3-phosphate -> CDP-1,2-ditetradecanoylglycerol + Diphosphate in the cytosol. CDP-diacylglycerol synthetase (n-C14:0) (EC 2.7.7.41), encoded by HMPREF9075_RS05550.
- CDP-1,2-ditetradecanoylglycerol + L-serine -> CMP + H+ + phosphatidylserine (ditetradecanoyl, n-C14:0) in the cytosol. Phosphatidylserine syntase (n-C14:0) (EC 2.7.8.8), encoded by HMPREF9075_RS00225.
- H+ + phosphatidylserine (ditetradecanoyl, n-C14:0) -> CO2 + phosphatidylethanolamine (ditetradecanoyl, n-C14:0) in the cytosol. Phosphatidylserine decarboxylase (n-C14:0) (EC 4.1.1.65), encoded by HMPREF9075_RS01345.
- H2O + phosphatidylethanolamine (ditetradecanoyl, n-C14:0) -> 2-Acyl-sn-glycero-3-phosphoethanolamine (n-C14:0) + H+ + tetradecanoate (n-C14:0) in the cytosol. Phospholipase A1 (phosphatidylethanolamine, n-C14:0) (EC 3.1.1.32), encoded by HMPREF9075_RS12840.
- 2-Acyl-sn-glycero-3-phosphoethanolamine (n-C14:0) + H2O -> sn-Glycero-3-phosphoethanolamine + H+ + tetradecanoate (n-C14:0) in the cytosol. Lysophospholipase L2 (2-acylglycerophosphoethanolamine, n-C14:0) (EC 3.1.1.5), encoded by HMPREF9075_RS08995.
- H2O + phosphatidylethanolamine (ditetradecanoyl, n-C14:0) -> 1-Acyl-sn-glycero-3-phosphoethanolamine (n-C14:0) + H+ + tetradecanoate (n-C14:0) in the cytosol. Phospholipase A2 (phosphatidylethanolamine, n-C14:0) (EC 3.1.1.4), encoded by HMPREF9075_RS12840.
- 1-Acyl-sn-glycero-3-phosphoethanolamine (n-C14:0) + H2O -> sn-Glycero-3-phosphoethanolamine + H+ + tetradecanoate (n-C14:0) in the cytosol. Lysophospholipase L1 (2-acylglycerophosphoethanolamine, n-C14:0) (EC 3.1.1.5), encoded by HMPREF9075_RS08995.
- H2O + 1,2-ditetradecanoyl-sn-glycerol 3-phosphate -> 2-tetradecanoyl-sn-glycerol 3-phosphate + tetradecanoate (n-C14:0) in the cytosol. Phospholipase A1 (phosphatidate, n-C14:0) (EC 3.1.1.32), encoded by HMPREF9075_RS12840.
- 2-tetradecanoyl-sn-glycerol 3-phosphate + H2O -> Glycerol 3-phosphate + 2 H+ + tetradecanoate (n-C14:0) in the cytosol. Lysophospholipase L2 (2-acylglycerophosphotidate, n-C14:0) (EC 3.1.1.5), encoded by HMPREF9075_RS08995.
- fa12coa,Anteiso-C17:0 CoA Anteisoheptadecanoyl-CoA + Glycerol 3-phosphate -> 1-anteisoheptadecanoyl-sn-glycerol 3-phosphate (14-methyl-hexadecanoyl, anteiso-C17) + CoA in the cytosol. anteisoheptadecanoyl-glycerol-3-phosphate O-acyltransferase (EC 2.3.1.15), no gene assigned.
- 1-anteisoheptadecanoyl-sn-glycerol 3-phosphate (14-methyl-hexadecanoyl, anteiso-C17) + fa12coa,Anteiso-C17:0 CoA Anteisoheptadecanoyl-CoA -> CoA + 1,2-dianteisoheptadecanoyl-sn-glycerol 3-phosphate (14-methyl-hexadecanoyl, anteiso-C17) in the cytosol. anteisoheptadecanoyl-1-acylglycerol-3-phosphate O-acyltransferase (EC 2.3.1.51), encoded by HMPREF9075_RS10365 or HMPREF9075_RS01380.
- CTP + H+ + 1,2-dianteisoheptadecanoyl-sn-glycerol 3-phosphate (14-methyl-hexadecanoyl, anteiso-C17) -> CDP-1,2-dianteisoheptadecanoylglycerol (14-methyl-hexadecanoyl, anteiso-C17) + Diphosphate in the cytosol. anteisoheptadecanoyl-phosphatidate cytidylyltransferase (EC 2.7.7.41), encoded by HMPREF9075_RS05550.
- CDP-1,2-dianteisoheptadecanoylglycerol (14-methyl-hexadecanoyl, anteiso-C17) + Glycerol 3-phosphate -> CMP + H+ + Phosphatidylglycerophosphate (14-methyl-hexadecanoyl, anteiso-C17) in the cytosol. anteisoheptadecanoyl-CDPdiacylglycerolsn-glycerol-3-phosphate 3-phosphatidyltransferase (EC 2.7.8.5), no gene assigned.
- H2O + Phosphatidylglycerophosphate (14-methyl-hexadecanoyl, anteiso-C17) -> Phosphatidylglycerol (14-methyl-hexadecanoyl, anteiso-C17) + phosphate in the cytosol. anteisoheptadecanoyl-Phosphatidylglycerophosphate phosphohydrolase (EC 3.1.3.27), no gene assigned.
- 2 Phosphatidylglycerol (14-methyl-hexadecanoyl, anteiso-C17) <-> cardiolipin (14-methyl-hexadecanoyl, anteiso-C17) + Glycerol in the cytosol. anteisoheptadecanoyl-cardiolipin synthase (EC 2.7.8.-), no gene assigned.
- 2 Phosphatidylglycerol (dioctadecanoyl, n-C18:0) <-> cardiolipin (tetraoctadecanoyl, n-C18:0) + Glycerol in the cytosol. stearoyl-cardiolipin synthase (EC 2.7.8.-), no gene assigned.
- 2 Phosphatidylglycerol (15-methyl-hexadecanoyl, iso-C17) <-> cardiolipin (15-methyl-hexadecanoyl, iso-C17) + Glycerol in the cytosol. isoheptadecanoyl-cardiolipin synthase (EC 2.7.8.-), no gene assigned.
- CDP-1,2-dianteisoheptadecanoylglycerol (14-methyl-hexadecanoyl, anteiso-C17) + L-serine -> CMP + H+ + Phosphatidylserine (14-methyl-hexadecanoyl, anteiso-C17) in the cytosol. anteisoheptadecanoyl-CDPdiacylglycerol-serine O-phosphatidyltransferase (EC 2.7.8.8), encoded by HMPREF9075_RS00225.
- H+ + Phosphatidylserine (14-methyl-hexadecanoyl, anteiso-C17) -> CO2 + Phosphatidylethanolamine (14-methyl-hexadecanoyl, anteiso-C17) in the cytosol. anteisoheptadecanoyl-phosphatidylserine decarboxylase (EC 4.1.1.65), encoded by HMPREF9075_RS01345.
- Glycerol 3-phosphate + fa11coa, Iso-C17:0 CoA Isoheptadecanoyl-CoA -> 1-isoheptadecanoyl-sn-glycerol 3-phosphate (15-methyl-hexadecanoyl, iso-C17) + CoA in the cytosol. isoheptadecanoyl-glycerol-3-phosphate O-acyltransferase (EC 2.3.1.15), no gene assigned.
- 1-isoheptadecanoyl-sn-glycerol 3-phosphate (15-methyl-hexadecanoyl, iso-C17) + fa11coa, Iso-C17:0 CoA Isoheptadecanoyl-CoA -> CoA + 1,2-diisoheptadecanoyl-sn-glycerol 3-phosphate (15-methyl-hexadecanoyl, iso-C17) in the cytosol. isoheptadecanoyl-1-acylglycerol-3-phosphate O-acyltransferase (EC 2.3.1.51), encoded by HMPREF9075_RS01380 or HMPREF9075_RS10365.
- CTP + H+ + 1,2-diisoheptadecanoyl-sn-glycerol 3-phosphate (15-methyl-hexadecanoyl, iso-C17) -> CDP-1,2-diisoheptadecanoylglycerol (15-methyl-hexadecanoyl, iso-C17) + Diphosphate in the cytosol. isoheptadecanoyl-phosphatidate cytidylyltransferase (EC 2.7.7.41), encoded by HMPREF9075_RS05550.
- CDP-1,2-diisoheptadecanoylglycerol (15-methyl-hexadecanoyl, iso-C17) + Glycerol 3-phosphate -> CMP + H+ + Phosphatidylglycerophosphate (15-methyl-hexadecanoyl, iso-C17) in the cytosol. isoheptadecanoyl-CDPdiacylglycerolsn-glycerol-3-phosphate 3-phosphatidyltransferase (EC 2.7.8.5), no gene assigned.
- H2O + Phosphatidylglycerophosphate (15-methyl-hexadecanoyl, iso-C17) -> Phosphatidylglycerol (15-methyl-hexadecanoyl, iso-C17) + phosphate in the cytosol. isoheptadecanoyl-Phosphatidylglycerophosphate phosphohydrolase (EC 3.1.3.27), no gene assigned.
- CDP-1,2-diisoheptadecanoylglycerol (15-methyl-hexadecanoyl, iso-C17) + L-serine -> CMP + H+ + Phosphatidylserine (15-methyl-hexadecanoyl, iso-C17) in the cytosol. isoheptadecanoyl-CDPdiacylglycerol-serine O-phosphatidyltransferase (EC 2.7.8.8), encoded by HMPREF9075_RS00225.
- H+ + Phosphatidylserine (15-methyl-hexadecanoyl, iso-C17) -> CO2 + Phosphatidylethanolamine (15-methyl-hexadecanoyl, iso-C17) in the cytosol. isoheptadecanoyl-phosphatidylserine decarboxylase (EC 4.1.1.65), encoded by HMPREF9075_RS01345.
- Glycerol 3-phosphate + NAD+ <-> Dihydroxyacetone phosphate + H+ + NADH in the cytosol. Glycerol-3-Phosphate Dehydrogenase (NAD) (EC 1.1.1.94), encoded by HMPREF9075_RS10355.
- Dihydroxyacetone phosphate + H2O -> glycerone + phosphate in the cytosol. Alkaline Phosphatase (EC 3.1.3.1), encoded by HMPREF9075_RS02780 or HMPREF9075_RS10445.
- Glycerol 3-phosphate + NADP+ -> Dihydroxyacetone phosphate + H+ + NADPH in the cytosol. glycerol-3-phosphate dehydrogenase (NADP) (EC 1.1.1.94), encoded by HMPREF9075_RS10355.
- CDP-1,2-dioctadecanoylglycerol + Glycerol 3-phosphate -> CMP + H+ + Phosphatidylglycerophosphate (dioctadecanoyl, n-C18:0) in the cytosol. Phosphatidylglycerol synthase (n-C18:0) (EC 2.7.8.5), no gene assigned.
- H2O + Phosphatidylglycerophosphate (dioctadecanoyl, n-C18:0) -> Phosphatidylglycerol (dioctadecanoyl, n-C18:0) + phosphate in the cytosol. phosphatidylglycerol phosphate phosphatase (n-C18:0) (EC 3.1.3.27), no gene assigned.
- H2O + Phosphatidylglycerol (dioctadecanoyl, n-C18:0) -> 2-Acyl-sn-glycero-3-phosphoglycerol (n-C18:0) + H+ + octadecanoate (n-C18:0) in the cytosol. Phospholipase A1 (phosphatidylglycerol, n-C18:0) (EC 3.1.1.32), encoded by HMPREF9075_RS12840.
- 2-Acyl-sn-glycero-3-phosphoglycerol (n-C18:0) + H2O -> Glycerophosphoglycerol + H+ + octadecanoate (n-C18:0) in the cytosol. Lysophospholipase L2 (2-acylglycerophosphoglycerol, n-C18:0) (EC 3.1.1.5), encoded by HMPREF9075_RS08995.
- 2-Acyl-sn-glycero-3-phosphoethanolamine (n-C18:0) + H+ + octadecanoate (n-C18:0) -> H2O + phosphatidylethanolamine (dioctadecanoyl, n-C18:0) in the cytosol. Phospholipase A1 (phosphatidylethanolamine, n-C18:0), reversed (EC 3.1.1.32), encoded by HMPREF9075_RS12840.
- H2O + phosphatidylethanolamine (dioctadecanoyl, n-C18:0) -> 1-Acyl-sn-glycero-3-phosphoethanolamine (n-C18:0) + H+ + octadecanoate (n-C18:0) in the cytosol. Phospholipase A2 (phosphatidylethanolamine, n-C18:0) (EC 3.1.1.4), encoded by HMPREF9075_RS12840.
- 1-Acyl-sn-glycero-3-phosphoethanolamine (n-C18:0) + H2O -> sn-Glycero-3-phosphoethanolamine + H+ + octadecanoate (n-C18:0) in the cytosol. Lysophospholipase L1 (2-acylglycerophosphoethanolamine, n-C18:0) (EC 3.1.1.5), encoded by HMPREF9075_RS08995.
- H2O + Phosphatidylglycerol (dioctadecanoyl, n-C18:0) -> 1-Acyl-sn-glycero-3-phosphoglycerol (n-C18:0) + H+ + octadecanoate (n-C18:0) in the cytosol. Phospholipase A2 (phosphatidylglycerol, n-C18:0) (EC 3.1.1.4), encoded by HMPREF9075_RS12840.
- 1-Acyl-sn-glycero-3-phosphoglycerol (n-C18:0) + H2O -> Glycerophosphoglycerol + H+ + octadecanoate (n-C18:0) in the cytosol. Lysophospholipase L1 (2-acylglycerophosphoglycerol, n-C18:0) (EC 3.1.1.5), encoded by HMPREF9075_RS08995.
- H2O + 1,2-ditetradecanoyl-sn-glycerol 3-phosphate -> 1-tetradecanoyl-sn-glycerol 3-phosphate + H+ + tetradecanoate (n-C14:0) in the cytosol. Phospholipase A2 (phosphatidate, n-C14:0) (EC 3.1.1.4), encoded by HMPREF9075_RS12840.
- 1-tetradecanoyl-sn-glycerol 3-phosphate + Myristoyl-ACP (n-C14:0ACP) -> acyl carrier protein + 1,2-ditetradecanoyl-sn-glycerol 3-phosphate in the cytosol. 1-tetradecanoyl-sn-glycerol 3-phosphate O-acyltransferase (n-C14:0) (EC 2.3.1.51), encoded by HMPREF9075_RS10365 or HMPREF9075_RS01380.
- 1-tetradecanoyl-sn-glycerol 3-phosphate + H2O -> Glycerol 3-phosphate + H+ + tetradecanoate (n-C14:0) in the cytosol. Lysophospholipase L1 (2-acylglycerophosphotidate, n-C14:0) (EC 3.1.1.5), encoded by HMPREF9075_RS08995.
- 1-octadecanoyl-sn-glycerol 3-phosphate + Stearoyl-CoA (n-C18:0CoA) -> CoA + 1,2-dioctadecanoyl-sn-glycerol 3-phosphate in the cytosol. stearoyl-1-acylglycerol-3-phosphate O-acyltransferase (EC 2.3.1.51), encoded by HMPREF9075_RS10365 or HMPREF9075_RS01380.
- CTP + H+ + 1,2-dioctadecanoyl-sn-glycerol 3-phosphate -> CDP-1,2-dioctadecanoylglycerol + Diphosphate in the cytosol. CDP-diacylglycerol synthetase (n-C18:0) (EC 2.7.7.41), encoded by HMPREF9075_RS05550.
- CDP-1,2-dioctadecanoylglycerol + L-serine -> CMP + H+ + phosphatidylserine (dioctadecanoyl, n-C18:0) in the cytosol. Phosphatidylserine syntase (n-C18:0) (EC 2.7.8.8), encoded by HMPREF9075_RS00225.
- H+ + phosphatidylserine (dioctadecanoyl, n-C18:0) -> CO2 + phosphatidylethanolamine (dioctadecanoyl, n-C18:0) in the cytosol. Phosphatidylserine decarboxylase (n-C18:0) (EC 4.1.1.65), encoded by HMPREF9075_RS01345.
- H2O + 1,2-dioctadecanoyl-sn-glycerol 3-phosphate -> 2-octadecanoyl-sn-glycerol 3-phosphate + octadecanoate (n-C18:0) in the cytosol. Phospholipase A1 (phosphatidate, n-C18:0) (EC 3.1.1.32), encoded by HMPREF9075_RS12840.
- 2-octadecanoyl-sn-glycerol 3-phosphate + H2O -> Glycerol 3-phosphate + 2 H+ + octadecanoate (n-C18:0) in the cytosol. Lysophospholipase L2 (2-acylglycerophosphotidate, n-C18:0) (EC 3.1.1.5), encoded by HMPREF9075_RS08995.
- H2O + 1,2-dioctadecanoyl-sn-glycerol 3-phosphate -> 1-octadecanoyl-sn-glycerol 3-phosphate + H+ + octadecanoate (n-C18:0) in the cytosol. Phospholipase A2 (phosphatidate, n-C18:0) (EC 3.1.1.4), encoded by HMPREF9075_RS12840.
- 1-octadecanoyl-sn-glycerol 3-phosphate + Octadecanoyl-ACP (n-C18:0ACP) -> acyl carrier protein + 1,2-dioctadecanoyl-sn-glycerol 3-phosphate in the cytosol. 1-octadecanoyl-sn-glycerol 3-phosphate O-acyltransferase (n-C18:0) (EC 2.3.1.51), encoded by HMPREF9075_RS10365 or HMPREF9075_RS01380.
- 1-octadecanoyl-sn-glycerol 3-phosphate + H2O -> Glycerol 3-phosphate + H+ + octadecanoate (n-C18:0) in the cytosol. Lysophospholipase L1 (2-acylglycerophosphotidate, n-C18:0) (EC 3.1.1.5), encoded by HMPREF9075_RS08995.
- 1-hexadecanoyl-sn-glycerol 3-phosphate + Palmitoyl-CoA (n-C16:0CoA) -> CoA + 1,2-dihexadecanoyl-sn-glycerol 3-phosphate in the cytosol. palmitoyl-1-acylglycerol-3-phosphate O-acyltransferase (EC 2.3.1.51), encoded by HMPREF9075_RS01380 or HMPREF9075_RS10365.
- CTP + H+ + 1,2-dihexadecanoyl-sn-glycerol 3-phosphate -> CDP-1,2-dihexadecanoylglycerol + Diphosphate in the cytosol. CDP-diacylglycerol synthetase (n-C16:0) (EC 2.7.7.41), encoded by HMPREF9075_RS05550.
- CDP-1,2-dihexadecanoylglycerol + L-serine -> CMP + H+ + phosphatidylserine (dihexadecanoyl, n-C16:0) in the cytosol. Phosphatidylserine syntase (n-C16:0) (EC 2.7.8.8), encoded by HMPREF9075_RS00225.
- H+ + phosphatidylserine (dihexadecanoyl, n-C16:0) -> CO2 + phosphatidylethanolamine (dihexadecanoyl, n-C16:0) in the cytosol. Phosphatidylserine decarboxylase (n-C16:0) (EC 4.1.1.65), encoded by HMPREF9075_RS01345.
- H2O + phosphatidylethanolamine (dihexadecanoyl, n-C16:0) -> 2-Acyl-sn-glycero-3-phosphoethanolamine (n-C16:0) + H+ + Hexadecanoate (n-C16:0) in the cytosol. Phospholipase A1 (phosphatidylethanolamine, n-C16:0) (EC 3.1.1.32), encoded by HMPREF9075_RS12840.
- 2-Acyl-sn-glycero-3-phosphoethanolamine (n-C16:0) + H2O -> sn-Glycero-3-phosphoethanolamine + H+ + Hexadecanoate (n-C16:0) in the cytosol. Lysophospholipase L2 (2-acylglycerophosphoethanolamine, n-C16:0) (EC 3.1.1.5), encoded by HMPREF9075_RS08995.
- H2O + phosphatidylethanolamine (dihexadecanoyl, n-C16:0) -> 1-Acyl-sn-glycero-3-phosphoethanolamine (n-C16:0) + H+ + Hexadecanoate (n-C16:0) in the cytosol. Phospholipase A2 (phosphatidylethanolamine, n-C16:0) (EC 3.1.1.4), encoded by HMPREF9075_RS12840.
- 1-Acyl-sn-glycero-3-phosphoethanolamine (n-C16:0) + H2O -> sn-Glycero-3-phosphoethanolamine + H+ + Hexadecanoate (n-C16:0) in the cytosol. Lysophospholipase L1 (2-acylglycerophosphoethanolamine, n-C16:0) (EC 3.1.1.5), encoded by HMPREF9075_RS08995.
- H2O + 1,2-dihexadecanoyl-sn-glycerol 3-phosphate -> 2-hexadecanoyl-sn-glycerol 3-phosphate + Hexadecanoate (n-C16:0) in the cytosol. Phospholipase A1 (phosphatidate, n-C16:0) (EC 3.1.1.32), encoded by HMPREF9075_RS12840.
- 2-hexadecanoyl-sn-glycerol 3-phosphate + H2O -> Glycerol 3-phosphate + 2 H+ + Hexadecanoate (n-C16:0) in the cytosol. Lysophospholipase L2 (2-acylglycerophosphotidate, n-C16:0) (EC 3.1.1.5), encoded by HMPREF9075_RS08995.
- H2O + 1,2-dihexadecanoyl-sn-glycerol 3-phosphate -> 1-hexadecanoyl-sn-glycerol 3-phosphate + H+ + Hexadecanoate (n-C16:0) in the cytosol. Phospholipase A2 (phosphatidate, n-C16:0) (EC 3.1.1.4), encoded by HMPREF9075_RS12840.
- 1-hexadecanoyl-sn-glycerol 3-phosphate + Palmitoyl-ACP (n-C16:0ACP) -> acyl carrier protein + 1,2-dihexadecanoyl-sn-glycerol 3-phosphate in the cytosol. 1-hexadecanoyl-sn-glycerol 3-phosphate O-acyltransferase (n-C16:0) (EC 2.3.1.51), encoded by HMPREF9075_RS01380 or HMPREF9075_RS10365.
- 1-hexadecanoyl-sn-glycerol 3-phosphate + H2O -> Glycerol 3-phosphate + H+ + Hexadecanoate (n-C16:0) in the cytosol. Lysophospholipase L1 (2-acylglycerophosphotidate, n-C16:0) (EC 3.1.1.5), encoded by HMPREF9075_RS08995.
- 1-isotetradecanoyl-sn-glycerol 3-phosphate (12-methyl-tridecanoyl, iso-C14) + fa1coa,Iso-C14:0 CoA Isotetradecanoyl-CoA -> CoA + H+ + 1,2-diisotetradecanoyl-sn-glycerol 3-phosphate (12-methyl-tridecanoyl, iso-C14) in the cytosol. isotetradecanoyl-1-acylglycerol-3-phosphate O-acyltransferase (EC 2.3.1.51), encoded by HMPREF9075_RS10365 or HMPREF9075_RS01380.
- CTP + H+ + 1,2-diisotetradecanoyl-sn-glycerol 3-phosphate (12-methyl-tridecanoyl, iso-C14) -> CDP-1,2-diisotetradecanoylglycerol (12-methyl-tridecanoyl, iso-C14) + Diphosphate in the cytosol. isotetradecanoyl-phosphatidate cytidylyltransferase (EC 2.7.7.41), encoded by HMPREF9075_RS05550.
- CDP-1,2-diisotetradecanoylglycerol (12-methyl-tridecanoyl, iso-C14) + L-serine -> CMP + H+ + Phosphatidylserine (12-methyl-tridecanoyl, iso-C14) in the cytosol. isotetradecanoyl-CDPdiacylglycerol-serine O-phosphatidyltransferase (EC 2.7.8.8), encoded by HMPREF9075_RS00225.
- H+ + Phosphatidylserine (12-methyl-tridecanoyl, iso-C14) -> CO2 + Phosphatidylethanolamine (12-methyl-tridecanoyl, iso-C14) in the cytosol. isotetradecanoyl-phosphatidylserine decarboxylase (EC 4.1.1.65), encoded by HMPREF9075_RS01345.
- 1-isopentadecanoyl-sn-glycerol 3-phosphate (13-methyl-tetradecanoyl, iso-C15) + fa3coa,Iso-C15:0 CoA Isopentadecanoyl-CoA -> CoA + H+ + 1,2-diisopentadecanoyl-sn-glycerol 3-phosphate (13-methyl-tetradecanoyl, iso-C15) in the cytosol. isopentadecanoyl-1-acylglycerol-3-phosphate O-acyltransferase (EC 2.3.1.51), encoded by HMPREF9075_RS01380 or HMPREF9075_RS10365.
- CTP + H+ + 1,2-diisopentadecanoyl-sn-glycerol 3-phosphate (13-methyl-tetradecanoyl, iso-C15) -> CDP-1,2-diisopentadecanoylglycerol (13-methyl-tetradecanoyl, iso-C15) + Diphosphate in the cytosol. isopentadecanoyl-phosphatidate cytidylyltransferase (EC 2.7.7.41), encoded by HMPREF9075_RS05550.
- CDP-1,2-diisopentadecanoylglycerol (13-methyl-tetradecanoyl, iso-C15) + L-serine -> CMP + H+ + Phosphatidylserine (13-methyl-tetradecanoyl, iso-C15) in the cytosol. isopentadecanoyl-CDPdiacylglycerol-serine O-phosphatidyltransferase (EC 2.7.8.8), encoded by HMPREF9075_RS00225.
- H+ + Phosphatidylserine (13-methyl-tetradecanoyl, iso-C15) -> CO2 + Phosphatidylethanolamine (13-methyl-tetradecanoyl, iso-C15) in the cytosol. isopentadecanoyl-phosphatidylserine decarboxylase (EC 4.1.1.65), encoded by HMPREF9075_RS01345.
- 1-isohexadecanoyl-sn-glycerol 3-phosphate (14-methyl-pentadecanoyl, iso-C16) + fa6coa,Iso-C16:0 CoA Isohexadecanoyl-CoA -> CoA + H+ + 1,2-diisohexadecanoyl-sn-glycerol 3-phosphate (14-methyl-pentadecanoyl, iso-C16) in the cytosol. isohexadecanoyl-1-acylglycerol-3-phosphate O-acyltransferase (EC 2.3.1.51), encoded by HMPREF9075_RS01380 or HMPREF9075_RS10365.
- CTP + H+ + 1,2-diisohexadecanoyl-sn-glycerol 3-phosphate (14-methyl-pentadecanoyl, iso-C16) -> CDP-1,2-diisohexadecanoylglycerol (14-methyl-pentadecanoyl, iso-C16) + Diphosphate in the cytosol. isohexadecanoyl-phosphatidate cytidylyltransferase (EC 2.7.7.41), encoded by HMPREF9075_RS05550.
- CDP-1,2-diisohexadecanoylglycerol (14-methyl-pentadecanoyl, iso-C16) + L-serine -> CMP + H+ + Phosphatidylserine (14-methyl-pentadecanoyl, iso-C16) in the cytosol. isohexadecanoyl-CDPdiacylglycerol-serine O-phosphatidyltransferase (EC 2.7.8.8), encoded by HMPREF9075_RS00225.
- H+ + Phosphatidylserine (14-methyl-pentadecanoyl, iso-C16) -> CO2 + Phosphatidylethanolamine (14-methyl-pentadecanoyl, iso-C16) in the cytosol. isohexadecanoyl-phosphatidylserine decarboxylase (EC 4.1.1.65), encoded by HMPREF9075_RS01345.